GCA_013393365.1 (dienerlab/2026_strain_course): sucrose degradation III (sucrose invertase)
Organism: an organism or community that the file does not name
4 reactions and 1 gene.

1. D-glucose-6-phosphate aldose-ketose-isomerase, EC 5.3.1.9
   D-glucose-6-phosphate ⇌ D-fructose-6-phosphate  (cytosol)
   Genes: AP022321_1_1146

2. beta-D-Glucose 6-phosphate ketol-isomerase, EC 5.3.1.9
   beta-D-Glucose 6-phosphate ⇌ D-fructose-6-phosphate  (cytosol)
   Genes: AP022321_1_1146

3. alpha-D-Glucose 6-phosphate ketol-isomerase, EC 5.3.1.9
   D-glucose-6-phosphate ⇌ beta-D-Glucose 6-phosphate  (cytosol)
   Genes: AP022321_1_1146

4. alpha-D-Glucose 6-phosphate ketol-isomerase, EC 5.3.1.9
   6-O-phosphonato-alpha-D-glucopyranose ⇌ 6-O-phosphonato-beta-D-fructofuranose  (cytosol)
   Genes: AP022321_1_1146